One subsystem of L_lactis_3A (DriesClose/Validation-PaRMMoSaHN), a genome-scale metabolic model of an organism or community that the file does not name: 21 reactions and 6 genes.

- NAD + Ethanol ⇌ H+ + NADH + Acetaldehyde in the cytosol. Ethanol:NAD+ oxidoreductase (EC 1.1.1.1), encoded by EABAIN_11850. KEGG R00754; MetaNetX MNXR95725.
- NAD + Glycerol ⇌ H+ + NADH + D-Glyceraldehyde in the cytosol. Glycerol:NAD+ oxidoreductase (EC 1.1.1.1), encoded by EABAIN_01540 or EABAIN_01890 or EABAIN_10490 or EABAIN_11850. KEGG R01036; MetaNetX MNXR95709.
- 2-Oxoglutarate + L-Leucine ⇌ L-Glutamate + 4MOP in the cytosol. L-Leucine:2-oxoglutarate aminotransferase (EC 2.6.1.42), encoded by EABAIN_06920. KEGG R01090; MetaNetX MNXR96229.
- 2-Oxoglutarate + L-Valine ⇌ L-Glutamate + 3-Methyl-2-oxobutanoate in the cytosol. L-Valine:2-oxoglutarate aminotransferase (EC 2.6.1.42), encoded by EABAIN_06920. KEGG R01214; MetaNetX MNXR96230.
- 2-Oxoglutarate + L-Isoleucine ⇌ L-Glutamate + 3MOP in the cytosol. L-Isoleucine:2-oxoglutarate aminotransferase (EC 2.6.1.42), encoded by EABAIN_06920. KEGG R02199; MetaNetX MNXR96228.
- H+ + 3MOP → CO2 + 2-Methylbutanal in the cytosol. (3S)-3-Methyl-2-oxopentanoate carboxy-lyase (EC 4.1.1.72), no gene assigned. KEGG R03894; MetaNetX MNXR94925.
- NAD + Retinol ⇌ H+ + NADH + Retinal in the cytosol. Retinol:NAD+ oxidoreductase (EC 1.1.1.1), encoded by EABAIN_00310 or EABAIN_11850. KEGG R02124; MetaNetX MNXR103439.
- H+ + NADH + Propanal ⇌ NAD + Optal in the cytosol. Propane-1,3-diol:NAD+ 1-oxidoreductase (EC 1.1.1.1), encoded by EABAIN_11850. KEGG R02377; MetaNetX MNXR95727.
- NAD + 2-phenylethanol ⇌ H+ + NADH + alpha-Tolualdehyde in the cytosol. Phenylethylalcohol:NAD+ oxidoreductase (EC 1.1.1.1), encoded by EABAIN_11850. KEGG R02611; MetaNetX MNXR95722.
- NAD + Tyrosol ⇌ H+ + NADH + 4-Hydroxyphenylacetaldehyde in the cytosol. 4-Hydroxyphenylethanol:NAD+ oxidoreductase (EC 1.1.1.1), encoded by EABAIN_11850. KEGG R04304; MetaNetX MNXR108795.
- NAD + 5beta-Cholestane-3alpha,7alpha,26-triol ⇌ H+ + NADH + 3alpha,7alpha-Dihydroxy-5beta-cholestan-26-al in the cytosol. rxn03282 (EC 1.1.1.1), encoded by EABAIN_11850. KEGG R04805; MetaNetX MNXR109129.
- NAD + 3,4-Dihydroxyphenylethyleneglycol ⇌ H+ + NADH + 3,4-Dihydroxymandelaldehyde in the cytosol. 3,4-Dihydroxyphenylethyleneglycol:NAD+ oxidoreductase (EC 1.1.1.1), encoded by EABAIN_11850. KEGG R04880; MetaNetX MNXR94833.
- NAD + Isoamyl alcohol ⇌ H+ + NADH + 3-Methylbutanal in the cytosol. 3-Methylbutanol:NAD(P) oxidoreductase (EC 1.1.1.1), encoded by EABAIN_11850. MetaNetX MNXR95720.
- NAD + 1-Naphthalenemethanol ⇌ H+ + NADH + 1-Naphthaldehyde in the cytosol. 1-hydroxymethylnaphthalene:NAD+ oxidoreductase (EC 1.1.1.1), encoded by EABAIN_11850. KEGG R06917; MetaNetX MNXR110642.
- NAD + (2-Naphthyl)methanol ⇌ H+ + NADH + 2-Naphthaldehyde in the cytosol. (2-naphthyl)methanol:NAD+ oxidoreductase (EC 1.1.1.1), encoded by EABAIN_11850. KEGG R06927; MetaNetX MNXR110652.
- H+ + NADH + Chloral hydrate → H2O + NAD + Trichloroethanol in the cytosol. Trichloroethanol:NAD+ oxidoreductase (EC 1.1.1.1), encoded by EABAIN_11850. KEGG R07105; MetaNetX MNXR110813.
- H+ + NADH + Aldophosphamide ⇌ NAD + Alcophosphamide in the cytosol. alcophosphamide:NAD+ oxidoreductase (EC 1.1.1.1), encoded by EABAIN_11850. KEGG R08281; MetaNetX MNXR111836.
- NAD + 2-Phenyl-1,3-propanediol monocarbamate ⇌ H+ + NADH + 3-Carbamoyl-2-phenylpropionaldehyde in the cytosol. 2-phenyl-1,3-propanediol monocarbamate:NAD+ oxidoreductase (EC 1.1.1.1), encoded by EABAIN_11850. KEGG R08306; MetaNetX MNXR111858.
- NAD + 4-Hydroxy-5-phenyltetrahydro-1,3-oxazin-2-one ⇌ H+ + NADH + 5-Phenyl-1,3-oxazinane-2,4-dione in the cytosol. 4-hydroxy-5-phenyltetrahydro-1,3-oxazin-2-one:NAD+ oxidoreductase (EC 1.1.1.1), encoded by EABAIN_11850. KEGG R08310; MetaNetX MNXR111862.
- NAD + trans-3-Chloro-2-propene-1-ol ⇌ H+ + NADH + 3-Chloroallyl aldehyde in the cytosol. trans-3-Chloro-2-propene-1-ol:NAD+ oxidoreductase (EC 1.1.1.1), encoded by EABAIN_11850. KEGG R05233; MetaNetX MNXR109409.
- NAD + cis-3-Chloro-2-propene-1-ol ⇌ H+ + NADH + cis-3-Chloroallyl aldehyde in the cytosol. cis-3-Chloro-2-propene-1-ol:NAD+ oxidoreductase (EC 1.1.1.1), encoded by EABAIN_11850. KEGG R05234; MetaNetX MNXR109410.

Subsystem: L-isoleucine degradation II